GCF_900114575.1 (pascalaldo/bigg_models_data): Purine and Pyrimidine Biosynthesis
Organism: an organism or community that the file does not name
22 reactions and 31 genes.
The model file names no subsystems; reactions are grouped by the subsystem or pathway that their identifiers have in BiGG, VMH, KEGG or MetaCyc, so a group may be only a fragment of its pathway.

reaction | equation | compartment | EC | gene rule | PMID
Adenylosuccinate synthase | L-Aspartate + GTP + IMP => N6-(1,2-Dicarboxyethyl)-AMP + GDP + 2 H+ + Phosphate | cytosol | 6.3.4.4 | CLOINNGCF_900114575_11425 | -
Adenylsuccinate lyase | N6-(1,2-Dicarboxyethyl)-AMP <=> AMP + Fumarate | cytosol | 4.3.2.2 | CLOINNGCF_900114575_11445 | -
Adenylosuccinate lyase | (S)-2-[5-Amino-1-(5-phospho-D-ribosyl)imidazole-4-carboxamido]succinate <=> 5-Amino-1-(5-Phospho-D-ribosyl)imidazole-4-carboxamide + Fumarate | cytosol | 4.3.2.2 | CLOINNGCF_900114575_11445 | -
Phosphoribosylaminoimidazolecarboxamide formyltransferase | 10-Formyltetrahydrofolate + 5-Amino-1-(5-Phospho-D-ribosyl)imidazole-4-carboxamide <=> 5-Formamido-1-(5-phospho-D-ribosyl)imidazole-4-carboxamide + 5,6,7,8-Tetrahydrofolate | cytosol | 2.1.2.3 | CLOINNGCF_900114575_17785 | -
IMP cyclohydrolase | H2O + IMP <=> 5-Formamido-1-(5-phospho-D-ribosyl)imidazole-4-carboxamide | cytosol | 2.1.2.3, 3.5.4.10 | CLOINNGCF_900114575_17785 | -
Phosphoribosylglycinamide formyltransferase | 10-Formyltetrahydrofolate + N1-(5-Phospho-D-ribosyl)glycinamide <=> N2-Formyl-N1-(5-phospho-D-ribosyl)glycinamide + H+ + 5,6,7,8-Tetrahydrofolate | cytosol | 2.1.2.2 | CLOINNGCF_900114575_17780 | -
Phosphoribosylformylglycinamidine synthase | ATP + N2-Formyl-N1-(5-phospho-D-ribosyl)glycinamide + L-Glutamine + H2O => ADP + 2-(Formamido)-N1-(5-phospho-D-ribosyl)acetamidine + L-Glutamate + 2 H+ + Phosphate | cytosol | 6.3.5.3 | CLOINNGCF_900114575_17765 | -
Aspartate carbamoyltransferase | L-Aspartate + Carbamoyl phosphate => N-Carbamoyl-L-aspartate + H+ + Phosphate | cytosol | 2.1.3.2 | CLOINNGCF_900114575_10605 or CLOINNGCF_900114575_14505 | -
Dihydroorotase | (S)-Dihydroorotate + H2O <=> N-Carbamoyl-L-aspartate + H+ | cytosol | 3.5.2.3 | CLOINNGCF_900114575_10605 or CLOINNGCF_900114575_14510 or CLOINNGCF_900114575_15815 | -
CTP synthase (glutamine) | ATP + L-Glutamine + H2O + UTP => ADP + CTP + L-Glutamate + 2 H+ + Phosphate | cytosol | 6.3.4.2 | CLOINNGCF_900114575_11440 | -
Dihydroorotic acid (menaquinone-8) | (S)-Dihydroorotate + Menaquinone 8 => Menaquinol 8 + Orotate | cytosol | - | CLOINNGCF_900114575_16635 | -
Orotate phosphoribosyltransferase | Orotidine 5'-phosphate + Diphosphate <=> Orotate + 5-Phospho-alpha-D-ribose 1-diphosphate | cytosol | 2.4.2.10 | CLOINNGCF_900114575_14540 | -
Glutamine phosphoribosyldiphosphate amidotransferase | L-Glutamine + H2O + 5-Phospho-alpha-D-ribose 1-diphosphate => L-Glutamate + Diphosphate + 5-Phospho-beta-D-ribosylamine | cytosol | 2.4.2.14 | CLOINNGCF_900114575_10065 or CLOINNGCF_900114575_18345 | -
Phosphoribosylglycinamide synthase | ATP + Glycine + 5-Phospho-beta-D-ribosylamine <=> ADP + N1-(5-Phospho-D-ribosyl)glycinamide + H+ + Phosphate | cytosol | 6.3.4.13 | CLOINNGCF_900114575_16165 | -
GAR transformylase-T | ATP + Formate + N1-(5-Phospho-D-ribosyl)glycinamide => ADP + N2-Formyl-N1-(5-phospho-D-ribosyl)glycinamide + H+ + Phosphate | cytosol | 2.1.2.- | CLOINNGCF_900114575_10605 | -
Dihydoorotic acid dehydrogenase  irreversible | (S)-Dihydroorotate + O2 => Hydrogen peroxide + Orotate | cytosol | 1.3.99.11 | CLOINNGCF_900114575_14525 and CLOINNGCF_900114575_14530 | -
IMP dehydrogenase | H2O + IMP + NAD+ => H+ + NADH + Xanthosine 5'-phosphate | cytosol | 1.1.1.205 | CLOINNGCF_900114575_05385 or CLOINNGCF_900114575_06595 or CLOINNGCF_900114575_17090 | -
GMP synthase | ATP + L-Glutamine + H2O + Xanthosine 5'-phosphate => AMP + L-Glutamate + GMP + 2 H+ + Diphosphate | cytosol | 6.3.5.2 | CLOINNGCF_900114575_06205 or CLOINNGCF_900114575_20765 | -
Guanylate kinase  GMPdATP | DATP + GMP <=> DADP + GDP | cytosol | 2.7.4.8 | CLOINNGCF_900114575_07685 | -
Orotidine-5'-phosphate decarboxylase | H+ + Orotidine 5'-phosphate => CO2 + UMP | cytosol | 4.1.1.23 | CLOINNGCF_900114575_14535 | -
Phosphoribosylaminoimidazolesuccinocarboxamide synthase | 5-amino-1-(5-phospho-D-ribosyl)imidazole-4-carboxylate + L-Aspartate + ATP => (S)-2-[5-Amino-1-(5-phospho-D-ribosyl)imidazole-4-carboxamido]succinate + ADP + H+ + Phosphate | cytosol | 6.3.2.6 | CLOINNGCF_900114575_11450 | -
YUMP synthetase | Alpha-D-Ribose 5-phosphate + Uracil <=> H2O + Pseudouridine 5 phosphate | cytosol | - | CLOINNGCF_900114575_09175 or (CLOINNGCF_900114575_04865 and CLOINNGCF_900114575_11325) or (CLOINNGCF_900114575_09645 and CLOINNGCF_900114575_11085 and CLOINNGCF_900114575_11790) | -